# Terpenoid backbone biosynthesis - Paenarthrobacter sp. NyZ202
KEGG pathway pany00900
Organism: Paenarthrobacter sp. NyZ202 (Prokaryotes > Bacteria > Actinomycetota > Paenarthrobacter)
Projected from a reference pathway through KEGG orthologs, so not all of it need apply to this organism.
Only part of this genome's gene assignments is listed here.
Class: Metabolism > Metabolism of terpenoids and polyketides

C5 isoprenoid biosynthesis, non-mevalonate pathway (module M00096, complete in this genome)
(1) D-Glyceraldehyde 3-phosphate + Pyruvate <=> 1-Deoxy-D-xylulose 5-phosphate. Pyruvate + D-Glyceraldehyde 3-phosphate <=> 1-Deoxy-D-xylulose 5-phosphate + CO2 (R05636, EC 2.2.1.7). Catalysed by 1-deoxy-D-xylulose-5-phosphate synthase: dxs (ACPFL9_08815).
(2) 1-Deoxy-D-xylulose 5-phosphate => 2-C-Methyl-D-erythritol 4-phosphate. 2-C-Methyl-D-erythritol 4-phosphate + NADP+ <=> 1-Deoxy-D-xylulose 5-phosphate + NADPH + H+ (R05688, EC 1.1.1.267). Catalysed by 1-deoxy-D-xylulose-5-phosphate reductoisomerase: dxr (ACPFL9_07625).
(3) 2-C-Methyl-D-erythritol 4-phosphate => 4-(Cytidine 5'-diphospho)-2-C-methyl-D-erythritol. Reaction R05633.
(4) 4-(Cytidine 5'-diphospho)-2-C-methyl-D-erythritol => 2-Phospho-4-(cytidine 5'-diphospho)-2-C-methyl-D-erythritol. Reaction R05634.
(5) 2-Phospho-4-(cytidine 5'-diphospho)-2-C-methyl-D-erythritol => 2-C-Methyl-D-erythritol 2,4-cyclodiphosphate. 2-Phospho-4-(cytidine 5'-diphospho)-2-C-methyl-D-erythritol <=> 2-C-Methyl-D-erythritol 2,4-cyclodiphosphate + CMP (R05637, EC 4.6.1.12). Catalysed by 2-C-methyl-D-erythritol 2,4-cyclodiphosphate synthase: ispF (ACPFL9_04450).
(6) 2-C-Methyl-D-erythritol 2,4-cyclodiphosphate => 1-Hydroxy-2-methyl-2-butenyl 4-diphosphate. 2-C-Methyl-D-erythritol 2,4-cyclodiphosphate + 2 Reduced ferredoxin <=> 1-Hydroxy-2-methyl-2-butenyl 4-diphosphate + H2O + 2 Oxidized ferredoxin (R08689, EC 1.17.7.1). Catalysed by (E)-4-hydroxy-3-methylbut-2-enyl-diphosphate synthase: ispG (ACPFL9_07640). Alternatively: 1-Hydroxy-2-methyl-2-butenyl 4-diphosphate + H2O + Oxidized flavodoxin <=> 2-C-Methyl-D-erythritol 2,4-cyclodiphosphate + Reduced flavodoxin (R10859, EC 1.17.7.3). Catalysed by (E)-4-hydroxy-3-methylbut-2-enyl-diphosphate synthase: ispG.
(7) 1-Hydroxy-2-methyl-2-butenyl 4-diphosphate => Isopentenyl diphosphate. Reaction R05884.
(8) Isopentenyl diphosphate <=> Dimethylallyl diphosphate (R01123, EC 5.3.3.2). Catalysed by isopentenyl-diphosphate Delta-isomerase: idi (ACPFL9_01935).

C10-C20 isoprenoid biosynthesis, bacteria (module M00364, complete in this genome)
(1) Dimethylallyl diphosphate + Isopentenyl diphosphate => Geranyl diphosphate. Dimethylallyl diphosphate + Isopentenyl diphosphate <=> Diphosphate + Geranyl diphosphate (R01658, EC 2.5.1.1). Catalysed by geranylgeranyl diphosphate synthase, type I: ACPFL9_08385; geranylgeranyl diphosphate synthase, type II: ACPFL9_01930.
(2) Geranyl diphosphate + Isopentenyl diphosphate => trans,trans-Farnesyl diphosphate. Geranyl diphosphate + Isopentenyl diphosphate <=> Diphosphate + trans,trans-Farnesyl diphosphate (R02003, EC 2.5.1.10). Catalysed by geranylgeranyl diphosphate synthase, type I: ACPFL9_08385; geranylgeranyl diphosphate synthase, type II: ACPFL9_01930.
(3) trans,trans-Farnesyl diphosphate + Isopentenyl diphosphate => Geranylgeranyl diphosphate. trans,trans-Farnesyl diphosphate + Isopentenyl diphosphate <=> Diphosphate + Geranylgeranyl diphosphate (R02061, EC 2.5.1.29). Catalysed by geranylgeranyl diphosphate synthase, type I: ACPFL9_08385; geranylgeranyl diphosphate synthase, type II: ACPFL9_01930.

Further reactions
- Acetyl-CoA <=> Acetoacetyl-CoA. 2 Acetyl-CoA <=> CoA + Acetoacetyl-CoA (R00238, EC 2.3.1.9). Catalysed by acetyl-CoA C-acetyltransferase: ACPFL9_10930.

Modules complete in this genome
- C10-C20 isoprenoid biosynthesis, bacteria (M00364)
- C10-C20 isoprenoid biosynthesis, archaea (M00365)
- C5 isoprenoid biosynthesis, non-mevalonate pathway (M00096)
